One subsystem of ViNE_precursor (diCenzo-GC/ViNE_Reconstruction), a genome-scale metabolic model of an organism or community that the file does not name: 114 reactions and 173 genes.

- Leave_2-KETOGLUTARATE + Leave_ILE ⇌ Leave_GLT + Leave_2-KETO-3-METHYL-VALERATE in the H. Isoleucine transaminase, encoded by Leave_MtrunA17Chr3g0135321 or Leave_MtrunA17Chr5g0400811 or Leave_MtrunA17Chr4g0049231.
- Leave_2-KETOGLUTARATE + Leave_LEU ⇌ Leave_GLT + Leave_2K-4CH3-PENTANOATE in the H. branched-chain-amino-acid transaminase, encoded by Leave_MtrunA17Chr3g0135321 or Leave_MtrunA17Chr5g0400811 or Leave_MtrunA17Chr4g0049231.
- Leave_2-KETOGLUTARATE + Leave_VAL ⇌ Leave_GLT + Leave_2-KETO-ISOVALERATE in the H. Valine transaminase, encoded by Leave_MtrunA17Chr5g0400811 or Leave_MtrunA17Chr1R0224700 or Leave_MtrunA17Chr1g0192181 or Leave_MtrunA17Chr4g0049231 or Leave_MtrunA17Chr1g0191561.
- Leave_WATER + Leave_ACETYL-COA + Leave_2-KETO-ISOVALERATE → Leave_PROTON + Leave_CO-A + Leave_3-CARBOXY-3-HYDROXY-ISOCAPROATE in the H. 2-isopropylmalate synthase, encoded by Leave_MtrunA17Chr7g0226891 or Leave_MtrunA17Chr1g0213481.
- Leave_3-CARBOXY-3-HYDROXY-ISOCAPROATE → Leave_WATER + Leave_CPD-9451 in the H. 3-isopropylmalate dehydratase, encoded by Leave_MtrunA17Chr1g0186091 or Leave_MtrunA17Chr4g0003691 or Leave_MtrunA17Chr1g0168711.
- Leave_WATER + Leave_CPD-9451 → Leave_2-D-THREO-HYDROXY-3-CARBOXY-ISOCAPROATE in the H. 3-isopropylmalate dehydratase, encoded by Leave_MtrunA17Chr1g0186091 or Leave_MtrunA17Chr4g0003691 or Leave_MtrunA17Chr1g0168711.
- Leave_NAD + Leave_2-D-THREO-HYDROXY-3-CARBOXY-ISOCAPROATE → Leave_PROTON + Leave_NADH + Leave_CPD-7100 in the H. 3-isopropylmalate dehydrogenase, encoded by Leave_MtrunA17Chr2g0333571.
- Leave_PROTON + Leave_CPD-7100 → Leave_CARBON-DIOXIDE + Leave_2K-4CH3-PENTANOATE in the H. RXN-7800, no gene assigned.
- Leave_PROTON + Leave_NADPH + Leave_2-ACETO-LACTATE → Leave_NADP + Leave_DIOH-ISOVALERATE in the H. ketol-acid reductoisomerase, encoded by Leave_MtrunA17Chr4g0041071 or Leave_MtrunA17Chr2g0325541.
- Leave_DIOH-ISOVALERATE → Leave_WATER + Leave_2-KETO-ISOVALERATE in the H. dihydroxy-acid dehydratase, encoded by Leave_MtrunA17Chr2g0323281.
- Leave_PROTON + 2 Leave_PYRUVATE → Leave_CARBON-DIOXIDE + Leave_2-ACETO-LACTATE in the H. acetolactate synthase, encoded by Leave_MtrunA17Chr3g0132201 or Leave_MtrunA17Chr2g0279461 or Leave_MtrunA17Chr2g0279471 or Leave_MtrunA17Chr8g0380561 or Leave_MtrunA17Chr7g0242961 or Leave_MtrunA17Chr2g0290681 or Leave_MtrunA17Chr2g0281881.
- Leave_PROTON + Leave_NADPH + Leave_2-ACETO-2-HYDROXY-BUTYRATE → Leave_NADP + Leave_1-KETO-2-METHYLVALERATE in the H. 2,3-dihydroxy-3-methylvalerate dehydrogenase (isomerizing), no gene assigned.
- Leave_1-KETO-2-METHYLVALERATE → Leave_WATER + Leave_2-KETO-3-METHYL-VALERATE in the H. 2,3-Dihydroxy-3-methylvalerate dehydratase, encoded by Leave_MtrunA17Chr2g0323281.
- Leave_PROTON + Leave_PYRUVATE + Leave_2-OXOBUTANOATE → Leave_CARBON-DIOXIDE + Leave_2-ACETO-2-HYDROXY-BUTYRATE in the H. 2-aceto-2-hydroxy-butyrate synthase, encoded by Leave_MtrunA17Chr7g0242961 or Leave_MtrunA17Chr2g0279461 or Leave_MtrunA17Chr2g0279471.
- Leave_THR → Leave_PROTON + Leave_2-OXOBUTANOATE + Leave_AMMONIA in the H. threonine ammonia-lyase, encoded by Leave_MtrunA17Chr1g0179661 or Leave_MtrunA17Chr7g0265651.
- Root_2-KETOGLUTARATE + Root_ILE ⇌ Root_GLT + Root_2-KETO-3-METHYL-VALERATE in the H. Isoleucine transaminase, encoded by Root_MtrunA17Chr3g0135321 or Root_MtrunA17Chr5g0400811 or Root_MtrunA17Chr4g0049231.
- Root_2-KETOGLUTARATE + Root_LEU ⇌ Root_GLT + Root_2K-4CH3-PENTANOATE in the H. branched-chain-amino-acid transaminase, encoded by Root_MtrunA17Chr3g0135321 or Root_MtrunA17Chr5g0400811 or Root_MtrunA17Chr4g0049231.
- Root_2-KETOGLUTARATE + Root_VAL ⇌ Root_GLT + Root_2-KETO-ISOVALERATE in the H. Valine transaminase, encoded by Root_MtrunA17Chr5g0400811 or Root_MtrunA17Chr1R0224700 or Root_MtrunA17Chr1g0192181 or Root_MtrunA17Chr4g0049231 or Root_MtrunA17Chr1g0191561.
- Root_WATER + Root_ACETYL-COA + Root_2-KETO-ISOVALERATE → Root_PROTON + Root_CO-A + Root_3-CARBOXY-3-HYDROXY-ISOCAPROATE in the H. 2-isopropylmalate synthase, encoded by Root_MtrunA17Chr7g0226891 or Root_MtrunA17Chr1g0213481.
- Root_3-CARBOXY-3-HYDROXY-ISOCAPROATE → Root_WATER + Root_CPD-9451 in the H. 3-isopropylmalate dehydratase, encoded by Root_MtrunA17Chr1g0186091 or Root_MtrunA17Chr4g0003691 or Root_MtrunA17Chr1g0168711.
- Root_WATER + Root_CPD-9451 → Root_2-D-THREO-HYDROXY-3-CARBOXY-ISOCAPROATE in the H. 3-isopropylmalate dehydratase, encoded by Root_MtrunA17Chr1g0186091 or Root_MtrunA17Chr4g0003691 or Root_MtrunA17Chr1g0168711.
- Root_NAD + Root_2-D-THREO-HYDROXY-3-CARBOXY-ISOCAPROATE → Root_PROTON + Root_NADH + Root_CPD-7100 in the H. 3-isopropylmalate dehydrogenase, encoded by Root_MtrunA17Chr2g0333571.
- Root_PROTON + Root_CPD-7100 → Root_CARBON-DIOXIDE + Root_2K-4CH3-PENTANOATE in the H. RXN-7800, no gene assigned.
- Root_PROTON + Root_NADPH + Root_2-ACETO-LACTATE → Root_NADP + Root_DIOH-ISOVALERATE in the H. ketol-acid reductoisomerase, encoded by Root_MtrunA17Chr4g0041071 or Root_MtrunA17Chr2g0325541.
- Root_DIOH-ISOVALERATE → Root_WATER + Root_2-KETO-ISOVALERATE in the H. dihydroxy-acid dehydratase, encoded by Root_MtrunA17Chr2g0323281.
- Root_PROTON + 2 Root_PYRUVATE → Root_CARBON-DIOXIDE + Root_2-ACETO-LACTATE in the H. acetolactate synthase, encoded by Root_MtrunA17Chr3g0132201 or Root_MtrunA17Chr2g0279461 or Root_MtrunA17Chr2g0279471 or Root_MtrunA17Chr8g0380561 or Root_MtrunA17Chr7g0242961 or Root_MtrunA17Chr2g0290681 or Root_MtrunA17Chr2g0281881.
- Root_PROTON + Root_PYRUVATE + Root_2-OXOBUTANOATE → Root_CARBON-DIOXIDE + Root_2-ACETO-2-HYDROXY-BUTYRATE in the H. 2-aceto-2-hydroxy-butyrate synthase, encoded by Root_MtrunA17Chr7g0242961 or Root_MtrunA17Chr2g0279461 or Root_MtrunA17Chr2g0279471.
- Root_1-KETO-2-METHYLVALERATE → Root_WATER + Root_2-KETO-3-METHYL-VALERATE in the H. 2,3-Dihydroxy-3-methylvalerate dehydratase, encoded by Root_MtrunA17Chr2g0323281.
- Root_THR → Root_PROTON + Root_2-OXOBUTANOATE + Root_AMMONIA in the H. threonine ammonia-lyase, encoded by Root_MtrunA17Chr1g0179661 or Root_MtrunA17Chr7g0265651.
- NoduleI_2-KETOGLUTARATE + NoduleI_ILE ⇌ NoduleI_GLT + NoduleI_2-KETO-3-METHYL-VALERATE in the C. Isoleucine transaminase, encoded by NoduleI_MtrunA17Chr3g0135321 or NoduleI_MtrunA17Chr4g0049241 or NoduleI_MtrunA17Chr4g0049231.
- NoduleI_2-KETOGLUTARATE + NoduleI_ILE ⇌ NoduleI_GLT + NoduleI_2-KETO-3-METHYL-VALERATE in the H. Isoleucine transaminase, encoded by NoduleI_MtrunA17Chr3g0135321 or NoduleI_MtrunA17Chr5g0400811 or NoduleI_MtrunA17Chr4g0049231.
- NoduleI_2-KETOGLUTARATE + NoduleI_LEU ⇌ NoduleI_GLT + NoduleI_2K-4CH3-PENTANOATE in the H. branched-chain-amino-acid transaminase, encoded by NoduleI_MtrunA17Chr3g0135321 or NoduleI_MtrunA17Chr5g0400811 or NoduleI_MtrunA17Chr4g0049231.
- NoduleI_2-KETOGLUTARATE + NoduleI_VAL ⇌ NoduleI_GLT + NoduleI_2-KETO-ISOVALERATE in the H. Valine transaminase, encoded by NoduleI_MtrunA17Chr5g0400811 or NoduleI_MtrunA17Chr1R0224700 or NoduleI_MtrunA17Chr1g0192181 or NoduleI_MtrunA17Chr4g0049231 or NoduleI_MtrunA17Chr1g0191561.
- NoduleI_WATER + NoduleI_2-KETO-ISOVALERATE + NoduleI_ACETYL-COA → NoduleI_PROTON + NoduleI_CO-A + NoduleI_3-CARBOXY-3-HYDROXY-ISOCAPROATE in the H. 2-isopropylmalate synthase, encoded by NoduleI_MtrunA17Chr7g0226891 or NoduleI_MtrunA17Chr1g0213481.
- NoduleI_3-CARBOXY-3-HYDROXY-ISOCAPROATE → NoduleI_WATER + NoduleI_CPD-9451 in the H. 3-isopropylmalate dehydratase, encoded by NoduleI_MtrunA17Chr1g0186091 or NoduleI_MtrunA17Chr4g0003691 or NoduleI_MtrunA17Chr1g0168711.
- NoduleI_WATER + NoduleI_CPD-9451 → NoduleI_2-D-THREO-HYDROXY-3-CARBOXY-ISOCAPROATE in the H. 3-isopropylmalate dehydratase, encoded by NoduleI_MtrunA17Chr1g0186091 or NoduleI_MtrunA17Chr4g0003691 or NoduleI_MtrunA17Chr1g0168711.
- NoduleI_NAD + NoduleI_2-D-THREO-HYDROXY-3-CARBOXY-ISOCAPROATE → NoduleI_PROTON + NoduleI_NADH + NoduleI_CPD-7100 in the H. 3-isopropylmalate dehydrogenase, encoded by NoduleI_MtrunA17Chr2g0333571.
- NoduleI_PROTON + NoduleI_CPD-7100 → NoduleI_CARBON-DIOXIDE + NoduleI_2K-4CH3-PENTANOATE in the H. RXN-7800, no gene assigned.
- NoduleI_PROTON + NoduleI_NADPH + NoduleI_2-ACETO-LACTATE → NoduleI_NADP + NoduleI_DIOH-ISOVALERATE in the H. ketol-acid reductoisomerase, encoded by NoduleI_MtrunA17Chr4g0041071 or NoduleI_MtrunA17Chr2g0325541.
- NoduleI_DIOH-ISOVALERATE → NoduleI_WATER + NoduleI_2-KETO-ISOVALERATE in the H. dihydroxy-acid dehydratase, encoded by NoduleI_MtrunA17Chr2g0323281.
- NoduleI_PROTON + 2 NoduleI_PYRUVATE → NoduleI_CARBON-DIOXIDE + NoduleI_2-ACETO-LACTATE in the H. acetolactate synthase, encoded by NoduleI_MtrunA17Chr3g0132201 or NoduleI_MtrunA17Chr2g0279461 or NoduleI_MtrunA17Chr2g0279471 or NoduleI_MtrunA17Chr8g0380561 or NoduleI_MtrunA17Chr7g0242961 or NoduleI_MtrunA17Chr2g0290681 or NoduleI_MtrunA17Chr2g0281881.
- NoduleI_PROTON + NoduleI_NADPH + NoduleI_2-ACETO-2-HYDROXY-BUTYRATE → NoduleI_NADP + NoduleI_1-KETO-2-METHYLVALERATE in the H. 2,3-dihydroxy-3-methylvalerate dehydrogenase (isomerizing), no gene assigned.
- NoduleI_1-KETO-2-METHYLVALERATE → NoduleI_WATER + NoduleI_2-KETO-3-METHYL-VALERATE in the H. 2,3-Dihydroxy-3-methylvalerate dehydratase, encoded by NoduleI_MtrunA17Chr2g0323281.
- NoduleI_PROTON + NoduleI_PYRUVATE + NoduleI_2-OXOBUTANOATE → NoduleI_CARBON-DIOXIDE + NoduleI_2-ACETO-2-HYDROXY-BUTYRATE in the H. 2-aceto-2-hydroxy-butyrate synthase, encoded by NoduleI_MtrunA17Chr7g0242961 or NoduleI_MtrunA17Chr2g0279461 or NoduleI_MtrunA17Chr2g0279471.
- NoduleI_THR → NoduleI_PROTON + NoduleI_AMMONIA + NoduleI_2-OXOBUTANOATE in the H. threonine ammonia-lyase, encoded by NoduleI_MtrunA17Chr1g0179661 or NoduleI_MtrunA17Chr7g0265651.
- NoduleI_2-KETOGLUTARATE + NoduleI_VAL ⇌ NoduleI_2-KETO-ISOVALERATE + NoduleI_GLT in the M. Valine transaminase, encoded by NoduleI_MtrunA17Chr1R0224700 or NoduleI_MtrunA17Chr1g0192181 or NoduleI_MtrunA17Chr4g0049231 or NoduleI_MtrunA17Chr1g0191561.
- NoduleIId_2-KETOGLUTARATE + NoduleIId_ILE ⇌ NoduleIId_GLT + NoduleIId_2-KETO-3-METHYL-VALERATE in the C. Isoleucine transaminase, encoded by NoduleIId_MtrunA17Chr3g0135321 or NoduleIId_MtrunA17Chr4g0049241 or NoduleIId_MtrunA17Chr4g0049231.
- NoduleIId_2-KETOGLUTARATE + NoduleIId_ILE ⇌ NoduleIId_GLT + NoduleIId_2-KETO-3-METHYL-VALERATE in the H. Isoleucine transaminase, encoded by NoduleIId_MtrunA17Chr3g0135321 or NoduleIId_MtrunA17Chr5g0400811 or NoduleIId_MtrunA17Chr4g0049231.
- NoduleIId_2-KETOGLUTARATE + NoduleIId_LEU ⇌ NoduleIId_GLT + NoduleIId_2K-4CH3-PENTANOATE in the H. branched-chain-amino-acid transaminase, encoded by NoduleIId_MtrunA17Chr3g0135321 or NoduleIId_MtrunA17Chr5g0400811 or NoduleIId_MtrunA17Chr4g0049231.
- NoduleIId_2-KETOGLUTARATE + NoduleIId_VAL ⇌ NoduleIId_GLT + NoduleIId_2-KETO-ISOVALERATE in the H. Valine transaminase, encoded by NoduleIId_MtrunA17Chr5g0400811 or NoduleIId_MtrunA17Chr1R0224700 or NoduleIId_MtrunA17Chr1g0192181 or NoduleIId_MtrunA17Chr4g0049231 or NoduleIId_MtrunA17Chr1g0191561.
- NoduleIId_WATER + NoduleIId_2-KETO-ISOVALERATE + NoduleIId_ACETYL-COA → NoduleIId_PROTON + NoduleIId_CO-A + NoduleIId_3-CARBOXY-3-HYDROXY-ISOCAPROATE in the H. 2-isopropylmalate synthase, encoded by NoduleIId_MtrunA17Chr7g0226891 or NoduleIId_MtrunA17Chr1g0213481.
- NoduleIId_3-CARBOXY-3-HYDROXY-ISOCAPROATE → NoduleIId_WATER + NoduleIId_CPD-9451 in the H. 3-isopropylmalate dehydratase, encoded by NoduleIId_MtrunA17Chr1g0186091 or NoduleIId_MtrunA17Chr4g0003691 or NoduleIId_MtrunA17Chr1g0168711.
- NoduleIId_WATER + NoduleIId_CPD-9451 → NoduleIId_2-D-THREO-HYDROXY-3-CARBOXY-ISOCAPROATE in the H. 3-isopropylmalate dehydratase, encoded by NoduleIId_MtrunA17Chr1g0186091 or NoduleIId_MtrunA17Chr4g0003691 or NoduleIId_MtrunA17Chr1g0168711.
- NoduleIId_NAD + NoduleIId_2-D-THREO-HYDROXY-3-CARBOXY-ISOCAPROATE → NoduleIId_PROTON + NoduleIId_NADH + NoduleIId_CPD-7100 in the H. 3-isopropylmalate dehydrogenase, encoded by NoduleIId_MtrunA17Chr2g0333571.
- NoduleIId_PROTON + NoduleIId_CPD-7100 → NoduleIId_CARBON-DIOXIDE + NoduleIId_2K-4CH3-PENTANOATE in the H. RXN-7800, no gene assigned.
- NoduleIId_PROTON + NoduleIId_NADPH + NoduleIId_2-ACETO-LACTATE → NoduleIId_NADP + NoduleIId_DIOH-ISOVALERATE in the H. ketol-acid reductoisomerase, encoded by NoduleIId_MtrunA17Chr4g0041071 or NoduleIId_MtrunA17Chr2g0325541.
- NoduleIId_DIOH-ISOVALERATE → NoduleIId_WATER + NoduleIId_2-KETO-ISOVALERATE in the H. dihydroxy-acid dehydratase, encoded by NoduleIId_MtrunA17Chr2g0323281.
- NoduleIId_PROTON + 2 NoduleIId_PYRUVATE → NoduleIId_CARBON-DIOXIDE + NoduleIId_2-ACETO-LACTATE in the H. acetolactate synthase, encoded by NoduleIId_MtrunA17Chr3g0132201 or NoduleIId_MtrunA17Chr2g0279461 or NoduleIId_MtrunA17Chr2g0279471 or NoduleIId_MtrunA17Chr8g0380561 or NoduleIId_MtrunA17Chr7g0242961 or NoduleIId_MtrunA17Chr2g0290681 or NoduleIId_MtrunA17Chr2g0281881.
- NoduleIId_PROTON + NoduleIId_NADPH + NoduleIId_2-ACETO-2-HYDROXY-BUTYRATE → NoduleIId_NADP + NoduleIId_1-KETO-2-METHYLVALERATE in the H. 2,3-dihydroxy-3-methylvalerate dehydrogenase (isomerizing), no gene assigned.
- NoduleIId_1-KETO-2-METHYLVALERATE → NoduleIId_WATER + NoduleIId_2-KETO-3-METHYL-VALERATE in the H. 2,3-Dihydroxy-3-methylvalerate dehydratase, encoded by NoduleIId_MtrunA17Chr2g0323281.
- NoduleIId_PROTON + NoduleIId_PYRUVATE + NoduleIId_2-OXOBUTANOATE → NoduleIId_CARBON-DIOXIDE + NoduleIId_2-ACETO-2-HYDROXY-BUTYRATE in the H. 2-aceto-2-hydroxy-butyrate synthase, encoded by NoduleIId_MtrunA17Chr7g0242961 or NoduleIId_MtrunA17Chr2g0279461 or NoduleIId_MtrunA17Chr2g0279471.
- NoduleIId_THR → NoduleIId_PROTON + NoduleIId_AMMONIA + NoduleIId_2-OXOBUTANOATE in the H. threonine ammonia-lyase, encoded by NoduleIId_MtrunA17Chr1g0179661 or NoduleIId_MtrunA17Chr7g0265651.
- NoduleIId_2-KETOGLUTARATE + NoduleIId_VAL ⇌ NoduleIId_2-KETO-ISOVALERATE + NoduleIId_GLT in the M. Valine transaminase, encoded by NoduleIId_MtrunA17Chr1R0224700 or NoduleIId_MtrunA17Chr1g0192181 or NoduleIId_MtrunA17Chr4g0049231 or NoduleIId_MtrunA17Chr1g0191561.
- NoduleIIp_2-KETOGLUTARATE + NoduleIIp_ILE ⇌ NoduleIIp_GLT + NoduleIIp_2-KETO-3-METHYL-VALERATE in the C. Isoleucine transaminase, encoded by NoduleIIp_MtrunA17Chr3g0135321 or NoduleIIp_MtrunA17Chr4g0049241 or NoduleIIp_MtrunA17Chr4g0049231.
- NoduleIIp_2-KETOGLUTARATE + NoduleIIp_ILE ⇌ NoduleIIp_GLT + NoduleIIp_2-KETO-3-METHYL-VALERATE in the H. Isoleucine transaminase, encoded by NoduleIIp_MtrunA17Chr3g0135321 or NoduleIIp_MtrunA17Chr5g0400811 or NoduleIIp_MtrunA17Chr4g0049231.
- NoduleIIp_2-KETOGLUTARATE + NoduleIIp_LEU ⇌ NoduleIIp_GLT + NoduleIIp_2K-4CH3-PENTANOATE in the H. branched-chain-amino-acid transaminase, encoded by NoduleIIp_MtrunA17Chr3g0135321 or NoduleIIp_MtrunA17Chr5g0400811 or NoduleIIp_MtrunA17Chr4g0049231.
- NoduleIIp_2-KETOGLUTARATE + NoduleIIp_VAL ⇌ NoduleIIp_GLT + NoduleIIp_2-KETO-ISOVALERATE in the H. Valine transaminase, encoded by NoduleIIp_MtrunA17Chr5g0400811 or NoduleIIp_MtrunA17Chr1R0224700 or NoduleIIp_MtrunA17Chr1g0192181 or NoduleIIp_MtrunA17Chr4g0049231 or NoduleIIp_MtrunA17Chr1g0191561.
- NoduleIIp_WATER + NoduleIIp_2-KETO-ISOVALERATE + NoduleIIp_ACETYL-COA → NoduleIIp_PROTON + NoduleIIp_CO-A + NoduleIIp_3-CARBOXY-3-HYDROXY-ISOCAPROATE in the H. 2-isopropylmalate synthase, encoded by NoduleIIp_MtrunA17Chr7g0226891 or NoduleIIp_MtrunA17Chr1g0213481.
- NoduleIIp_3-CARBOXY-3-HYDROXY-ISOCAPROATE → NoduleIIp_WATER + NoduleIIp_CPD-9451 in the H. 3-isopropylmalate dehydratase, encoded by NoduleIIp_MtrunA17Chr1g0186091 or NoduleIIp_MtrunA17Chr4g0003691 or NoduleIIp_MtrunA17Chr1g0168711.
- NoduleIIp_WATER + NoduleIIp_CPD-9451 → NoduleIIp_2-D-THREO-HYDROXY-3-CARBOXY-ISOCAPROATE in the H. 3-isopropylmalate dehydratase, encoded by NoduleIIp_MtrunA17Chr1g0186091 or NoduleIIp_MtrunA17Chr4g0003691 or NoduleIIp_MtrunA17Chr1g0168711.
- NoduleIIp_NAD + NoduleIIp_2-D-THREO-HYDROXY-3-CARBOXY-ISOCAPROATE → NoduleIIp_PROTON + NoduleIIp_NADH + NoduleIIp_CPD-7100 in the H. 3-isopropylmalate dehydrogenase, encoded by NoduleIIp_MtrunA17Chr2g0333571.
- NoduleIIp_PROTON + NoduleIIp_CPD-7100 → NoduleIIp_CARBON-DIOXIDE + NoduleIIp_2K-4CH3-PENTANOATE in the H. RXN-7800, no gene assigned.
- NoduleIIp_PROTON + NoduleIIp_NADPH + NoduleIIp_2-ACETO-LACTATE → NoduleIIp_NADP + NoduleIIp_DIOH-ISOVALERATE in the H. ketol-acid reductoisomerase, encoded by NoduleIIp_MtrunA17Chr4g0041071 or NoduleIIp_MtrunA17Chr2g0325541.
- NoduleIIp_DIOH-ISOVALERATE → NoduleIIp_WATER + NoduleIIp_2-KETO-ISOVALERATE in the H. dihydroxy-acid dehydratase, encoded by NoduleIIp_MtrunA17Chr2g0323281.
- NoduleIIp_PROTON + 2 NoduleIIp_PYRUVATE → NoduleIIp_CARBON-DIOXIDE + NoduleIIp_2-ACETO-LACTATE in the H. acetolactate synthase, encoded by NoduleIIp_MtrunA17Chr3g0132201 or NoduleIIp_MtrunA17Chr2g0279461 or NoduleIIp_MtrunA17Chr2g0279471 or NoduleIIp_MtrunA17Chr8g0380561 or NoduleIIp_MtrunA17Chr7g0242961 or NoduleIIp_MtrunA17Chr2g0290681 or NoduleIIp_MtrunA17Chr2g0281881.
- NoduleIIp_PROTON + NoduleIIp_NADPH + NoduleIIp_2-ACETO-2-HYDROXY-BUTYRATE → NoduleIIp_NADP + NoduleIIp_1-KETO-2-METHYLVALERATE in the H. 2,3-dihydroxy-3-methylvalerate dehydrogenase (isomerizing), no gene assigned.
- NoduleIIp_1-KETO-2-METHYLVALERATE → NoduleIIp_WATER + NoduleIIp_2-KETO-3-METHYL-VALERATE in the H. 2,3-Dihydroxy-3-methylvalerate dehydratase, encoded by NoduleIIp_MtrunA17Chr2g0323281.
- NoduleIIp_PROTON + NoduleIIp_PYRUVATE + NoduleIIp_2-OXOBUTANOATE → NoduleIIp_CARBON-DIOXIDE + NoduleIIp_2-ACETO-2-HYDROXY-BUTYRATE in the H. 2-aceto-2-hydroxy-butyrate synthase, encoded by NoduleIIp_MtrunA17Chr7g0242961 or NoduleIIp_MtrunA17Chr2g0279461 or NoduleIIp_MtrunA17Chr2g0279471.
- NoduleIIp_THR → NoduleIIp_PROTON + NoduleIIp_AMMONIA + NoduleIIp_2-OXOBUTANOATE in the H. threonine ammonia-lyase, encoded by NoduleIIp_MtrunA17Chr1g0179661 or NoduleIIp_MtrunA17Chr7g0265651.
- NoduleIIp_2-KETOGLUTARATE + NoduleIIp_VAL ⇌ NoduleIIp_2-KETO-ISOVALERATE + NoduleIIp_GLT in the M. Valine transaminase, encoded by NoduleIIp_MtrunA17Chr1R0224700 or NoduleIIp_MtrunA17Chr1g0192181 or NoduleIIp_MtrunA17Chr4g0049231 or NoduleIIp_MtrunA17Chr1g0191561.
- NoduleIZ_2-KETOGLUTARATE + NoduleIZ_ILE ⇌ NoduleIZ_GLT + NoduleIZ_2-KETO-3-METHYL-VALERATE in the C. Isoleucine transaminase, encoded by NoduleIZ_MtrunA17Chr3g0135321 or NoduleIZ_MtrunA17Chr4g0049241 or NoduleIZ_MtrunA17Chr4g0049231.
- NoduleIZ_2-KETOGLUTARATE + NoduleIZ_ILE ⇌ NoduleIZ_GLT + NoduleIZ_2-KETO-3-METHYL-VALERATE in the H. Isoleucine transaminase, encoded by NoduleIZ_MtrunA17Chr3g0135321 or NoduleIZ_MtrunA17Chr5g0400811 or NoduleIZ_MtrunA17Chr4g0049231.
- NoduleIZ_2-KETOGLUTARATE + NoduleIZ_LEU ⇌ NoduleIZ_GLT + NoduleIZ_2K-4CH3-PENTANOATE in the H. branched-chain-amino-acid transaminase, encoded by NoduleIZ_MtrunA17Chr3g0135321 or NoduleIZ_MtrunA17Chr5g0400811 or NoduleIZ_MtrunA17Chr4g0049231.
- NoduleIZ_2-KETOGLUTARATE + NoduleIZ_VAL ⇌ NoduleIZ_GLT + NoduleIZ_2-KETO-ISOVALERATE in the H. Valine transaminase, encoded by NoduleIZ_MtrunA17Chr5g0400811 or NoduleIZ_MtrunA17Chr1R0224700 or NoduleIZ_MtrunA17Chr1g0192181 or NoduleIZ_MtrunA17Chr4g0049231 or NoduleIZ_MtrunA17Chr1g0191561.
- NoduleIZ_WATER + NoduleIZ_2-KETO-ISOVALERATE + NoduleIZ_ACETYL-COA → NoduleIZ_PROTON + NoduleIZ_CO-A + NoduleIZ_3-CARBOXY-3-HYDROXY-ISOCAPROATE in the H. 2-isopropylmalate synthase, encoded by NoduleIZ_MtrunA17Chr7g0226891 or NoduleIZ_MtrunA17Chr1g0213481.
- NoduleIZ_3-CARBOXY-3-HYDROXY-ISOCAPROATE → NoduleIZ_WATER + NoduleIZ_CPD-9451 in the H. 3-isopropylmalate dehydratase, encoded by NoduleIZ_MtrunA17Chr1g0186091 or NoduleIZ_MtrunA17Chr4g0003691 or NoduleIZ_MtrunA17Chr1g0168711.
- NoduleIZ_WATER + NoduleIZ_CPD-9451 → NoduleIZ_2-D-THREO-HYDROXY-3-CARBOXY-ISOCAPROATE in the H. 3-isopropylmalate dehydratase, encoded by NoduleIZ_MtrunA17Chr1g0186091 or NoduleIZ_MtrunA17Chr4g0003691 or NoduleIZ_MtrunA17Chr1g0168711.
- NoduleIZ_NAD + NoduleIZ_2-D-THREO-HYDROXY-3-CARBOXY-ISOCAPROATE → NoduleIZ_PROTON + NoduleIZ_NADH + NoduleIZ_CPD-7100 in the H. 3-isopropylmalate dehydrogenase, encoded by NoduleIZ_MtrunA17Chr2g0333571.
- NoduleIZ_PROTON + NoduleIZ_CPD-7100 → NoduleIZ_CARBON-DIOXIDE + NoduleIZ_2K-4CH3-PENTANOATE in the H. RXN-7800, no gene assigned.
- NoduleIZ_PROTON + NoduleIZ_NADPH + NoduleIZ_2-ACETO-LACTATE → NoduleIZ_NADP + NoduleIZ_DIOH-ISOVALERATE in the H. ketol-acid reductoisomerase, encoded by NoduleIZ_MtrunA17Chr4g0041071 or NoduleIZ_MtrunA17Chr2g0325541.
- NoduleIZ_DIOH-ISOVALERATE → NoduleIZ_WATER + NoduleIZ_2-KETO-ISOVALERATE in the H. dihydroxy-acid dehydratase, encoded by NoduleIZ_MtrunA17Chr2g0323281.
- NoduleIZ_PROTON + 2 NoduleIZ_PYRUVATE → NoduleIZ_CARBON-DIOXIDE + NoduleIZ_2-ACETO-LACTATE in the H. acetolactate synthase, encoded by NoduleIZ_MtrunA17Chr3g0132201 or NoduleIZ_MtrunA17Chr2g0279461 or NoduleIZ_MtrunA17Chr2g0279471 or NoduleIZ_MtrunA17Chr8g0380561 or NoduleIZ_MtrunA17Chr7g0242961 or NoduleIZ_MtrunA17Chr2g0290681 or NoduleIZ_MtrunA17Chr2g0281881.
- NoduleIZ_PROTON + NoduleIZ_NADPH + NoduleIZ_2-ACETO-2-HYDROXY-BUTYRATE → NoduleIZ_NADP + NoduleIZ_1-KETO-2-METHYLVALERATE in the H. 2,3-dihydroxy-3-methylvalerate dehydrogenase (isomerizing), no gene assigned.
- NoduleIZ_1-KETO-2-METHYLVALERATE → NoduleIZ_WATER + NoduleIZ_2-KETO-3-METHYL-VALERATE in the H. 2,3-Dihydroxy-3-methylvalerate dehydratase, encoded by NoduleIZ_MtrunA17Chr2g0323281.
- NoduleIZ_PROTON + NoduleIZ_PYRUVATE + NoduleIZ_2-OXOBUTANOATE → NoduleIZ_CARBON-DIOXIDE + NoduleIZ_2-ACETO-2-HYDROXY-BUTYRATE in the H. 2-aceto-2-hydroxy-butyrate synthase, encoded by NoduleIZ_MtrunA17Chr7g0242961 or NoduleIZ_MtrunA17Chr2g0279461 or NoduleIZ_MtrunA17Chr2g0279471.
- NoduleIZ_THR → NoduleIZ_PROTON + NoduleIZ_AMMONIA + NoduleIZ_2-OXOBUTANOATE in the H. threonine ammonia-lyase, encoded by NoduleIZ_MtrunA17Chr1g0179661 or NoduleIZ_MtrunA17Chr7g0265651.
- NoduleIZ_2-KETOGLUTARATE + NoduleIZ_VAL ⇌ NoduleIZ_2-KETO-ISOVALERATE + NoduleIZ_GLT in the M. Valine transaminase, encoded by NoduleIZ_MtrunA17Chr1R0224700 or NoduleIZ_MtrunA17Chr1g0192181 or NoduleIZ_MtrunA17Chr4g0049231 or NoduleIZ_MtrunA17Chr1g0191561.
- NoduleIII_2-KETOGLUTARATE + NoduleIII_ILE ⇌ NoduleIII_GLT + NoduleIII_2-KETO-3-METHYL-VALERATE in the C. Isoleucine transaminase, encoded by NoduleIII_MtrunA17Chr3g0135321 or NoduleIII_MtrunA17Chr4g0049241 or NoduleIII_MtrunA17Chr4g0049231.
- NoduleIII_2-KETOGLUTARATE + NoduleIII_ILE ⇌ NoduleIII_GLT + NoduleIII_2-KETO-3-METHYL-VALERATE in the H. Isoleucine transaminase, encoded by NoduleIII_MtrunA17Chr3g0135321 or NoduleIII_MtrunA17Chr5g0400811 or NoduleIII_MtrunA17Chr4g0049231.
- NoduleIII_2-KETOGLUTARATE + NoduleIII_LEU ⇌ NoduleIII_GLT + NoduleIII_2K-4CH3-PENTANOATE in the H. branched-chain-amino-acid transaminase, encoded by NoduleIII_MtrunA17Chr3g0135321 or NoduleIII_MtrunA17Chr5g0400811 or NoduleIII_MtrunA17Chr4g0049231.
- NoduleIII_2-KETOGLUTARATE + NoduleIII_VAL ⇌ NoduleIII_GLT + NoduleIII_2-KETO-ISOVALERATE in the H. Valine transaminase, encoded by NoduleIII_MtrunA17Chr5g0400811 or NoduleIII_MtrunA17Chr1R0224700 or NoduleIII_MtrunA17Chr1g0192181 or NoduleIII_MtrunA17Chr4g0049231 or NoduleIII_MtrunA17Chr1g0191561.
- NoduleIII_WATER + NoduleIII_2-KETO-ISOVALERATE + NoduleIII_ACETYL-COA → NoduleIII_PROTON + NoduleIII_CO-A + NoduleIII_3-CARBOXY-3-HYDROXY-ISOCAPROATE in the H. 2-isopropylmalate synthase, encoded by NoduleIII_MtrunA17Chr7g0226891 or NoduleIII_MtrunA17Chr1g0213481.
- NoduleIII_3-CARBOXY-3-HYDROXY-ISOCAPROATE → NoduleIII_WATER + NoduleIII_CPD-9451 in the H. 3-isopropylmalate dehydratase, encoded by NoduleIII_MtrunA17Chr1g0186091 or NoduleIII_MtrunA17Chr4g0003691 or NoduleIII_MtrunA17Chr1g0168711.
- NoduleIII_WATER + NoduleIII_CPD-9451 → NoduleIII_2-D-THREO-HYDROXY-3-CARBOXY-ISOCAPROATE in the H. 3-isopropylmalate dehydratase, encoded by NoduleIII_MtrunA17Chr1g0186091 or NoduleIII_MtrunA17Chr4g0003691 or NoduleIII_MtrunA17Chr1g0168711.
- NoduleIII_NAD + NoduleIII_2-D-THREO-HYDROXY-3-CARBOXY-ISOCAPROATE → NoduleIII_PROTON + NoduleIII_NADH + NoduleIII_CPD-7100 in the H. 3-isopropylmalate dehydrogenase, encoded by NoduleIII_MtrunA17Chr2g0333571.
- NoduleIII_PROTON + NoduleIII_CPD-7100 → NoduleIII_CARBON-DIOXIDE + NoduleIII_2K-4CH3-PENTANOATE in the H. RXN-7800, no gene assigned.
- NoduleIII_PROTON + NoduleIII_NADPH + NoduleIII_2-ACETO-LACTATE → NoduleIII_NADP + NoduleIII_DIOH-ISOVALERATE in the H. ketol-acid reductoisomerase, encoded by NoduleIII_MtrunA17Chr4g0041071 or NoduleIII_MtrunA17Chr2g0325541.
- NoduleIII_DIOH-ISOVALERATE → NoduleIII_WATER + NoduleIII_2-KETO-ISOVALERATE in the H. dihydroxy-acid dehydratase, encoded by NoduleIII_MtrunA17Chr2g0323281.
- NoduleIII_PROTON + 2 NoduleIII_PYRUVATE → NoduleIII_CARBON-DIOXIDE + NoduleIII_2-ACETO-LACTATE in the H. acetolactate synthase, encoded by NoduleIII_MtrunA17Chr3g0132201 or NoduleIII_MtrunA17Chr2g0279461 or NoduleIII_MtrunA17Chr2g0279471 or NoduleIII_MtrunA17Chr8g0380561 or NoduleIII_MtrunA17Chr7g0242961 or NoduleIII_MtrunA17Chr2g0290681 or NoduleIII_MtrunA17Chr2g0281881.
- NoduleIII_PROTON + NoduleIII_NADPH + NoduleIII_2-ACETO-2-HYDROXY-BUTYRATE → NoduleIII_NADP + NoduleIII_1-KETO-2-METHYLVALERATE in the H. 2,3-dihydroxy-3-methylvalerate dehydrogenase (isomerizing), no gene assigned.
- NoduleIII_1-KETO-2-METHYLVALERATE → NoduleIII_WATER + NoduleIII_2-KETO-3-METHYL-VALERATE in the H. 2,3-Dihydroxy-3-methylvalerate dehydratase, encoded by NoduleIII_MtrunA17Chr2g0323281.
- NoduleIII_PROTON + NoduleIII_PYRUVATE + NoduleIII_2-OXOBUTANOATE → NoduleIII_CARBON-DIOXIDE + NoduleIII_2-ACETO-2-HYDROXY-BUTYRATE in the H. 2-aceto-2-hydroxy-butyrate synthase, encoded by NoduleIII_MtrunA17Chr7g0242961 or NoduleIII_MtrunA17Chr2g0279461 or NoduleIII_MtrunA17Chr2g0279471.
- NoduleIII_THR → NoduleIII_PROTON + NoduleIII_AMMONIA + NoduleIII_2-OXOBUTANOATE in the H. threonine ammonia-lyase, encoded by NoduleIII_MtrunA17Chr1g0179661 or NoduleIII_MtrunA17Chr7g0265651.
- NoduleIII_2-KETOGLUTARATE + NoduleIII_VAL ⇌ NoduleIII_2-KETO-ISOVALERATE + NoduleIII_GLT in the M. Valine transaminase, encoded by NoduleIII_MtrunA17Chr1R0224700 or NoduleIII_MtrunA17Chr1g0192181 or NoduleIII_MtrunA17Chr4g0049231 or NoduleIII_MtrunA17Chr1g0191561.

Subsystem: superpathway of leucine, valine, and isoleucine biosynthesis